Cardiolipin Biosynthesis CL(13:0/16:0/a-17:0/i-21:0) (SMP0195123)

Organism: Homo sapiens
Category: Metabolite Pathway / Metabolic

Reactions among these elements:
1. Dihydroxyacetone phosphate + NADH => Glycerol 3-phosphate + NAD; catalysed by Glycerol-3-phosphate dehydrogenase [NAD(+)], cytoplasmic (GPD1)

Proteins:
Glycerol-3-phosphate dehydrogenase [NAD(+)], cytoplasmic (GPD1, P21695); 1-Acyl-sn-glycerol-3-phosphate acyltransferase epsilon (AGPAT5, Q9NUQ2); Phosphatidate cytidylyltransferase 2 (CDS2, O95674); CDP-diacylglycerol--glycerol-3-phosphate 3-phosphatidyltransferase, mitochondrial (PGS1, Q32NB8); Phosphatidylglycerophosphatase and protein-tyrosine phosphatase 1 (PTPMT1, Q8WUK0); Cardiolipin synthase (CRLS1, Q9UJA2); Glycerol-3-phosphate acyltransferase

Genes in the diagram:
GPAM

Metabolites:
CDP-DG(a-17:0/i-21:0); Coenzyme A; Cytidine monophosphate; Cytidine triphosphate; Dihydroxyacetone phosphate; Glycerol 3-phosphate; Hydrogen Ion; NAD; NADH; PG(16:0/16:0); Phosphate; Pyrophosphate; Tridecanoyl-CoA; Water

Summary:
Cardiolipin (CL) is an important component of the inner mitochondrial membrane where it constitutes about 20% of the total lipid composition. It is essential for the optimal function of numerous enzymes that are involved in mitochondrial energy metabolism (Wikipedia). Cardiolipin biosynthesis occurs mainly in the mitochondria, but there also exists an alternative synthesis route for CDP-diacylglycerol that takes place in the endoplasmic reticulum. This second route may supplement this pathway. All membrane-localized enzymes are coloured dark green in the image. First, dihydroxyacetone phosphate (or glycerone phosphate) from glycolysis is used by the cytosolic enzyme glycerol-3-phosphate dehydrogenase [NAD(+)] to synthesize sn-glycerol 3-phosphate. Second, the mitochondrial outer membrane enzyme glycerol-3-phosphate acyltransferase esterifies an acyl-group to the sn-1 position of sn-glycerol 3-phosphate to form 1-acyl-sn-glycerol 3-phosphate (lysophosphatidic acid or LPA). Third, the enzyme 1-acyl-sn-glycerol-3-phosphate acyltransferase converts LPA into phosphatidic acid (PA or 1,2-diacyl-sn-glycerol 3-phosphate) by esterifying an acyl-group to the sn-2 position of the glycerol backbone. PA is then transferred to the inner mitochondrial membrane to continue cardiolipin synthesis. Fourth, magnesium-dependent phosphatidate cytidylyltransferase catalyzes the conversion of PA into CDP-diacylglycerol. Fifth, CDP-diacylglycerol--glycerol-3-phosphate 3-phosphatidyltransferase synthesizes phosphatidylglycerophosphate (PGP). Sixth, phosphatidylglycerophosphatase and protein-tyrosine phosphatase dephosphorylates PGP to form phosphatidylglycerol (PG). Last, cardiolipin synthase catalyzes the synthesis of cardiolipin by transferring a phosphatidyl group from a second CDP-diacylglycerol to PG. It requires a divalent metal cation cofactor.

References:
PMID 16678169, PMID 21173190, PMID 22409430, PMID 18238778, PMID 16460752, PMID 24549054, PMID 7772607, PMID 14702039, PMID 17974005